Sinorhizobium_meliloti_1021_SEED_model (diCenzo-GC/S_meliloti_TnSeq_redundancy): genome-scale metabolic model of Sinorhizobium meliloti 1021
File iGD1575c.xml in the GitHub repository diCenzo-GC/S_meliloti_TnSeq_redundancy.

The model has 1829 reactions, 1874 metabolites and 1576 genes. Metabolites by compartment: cytosol_0 1340, extracellular_0 534.
The model file names no subsystems; reactions are grouped by the subsystem or pathway that their identifiers have in BiGG, VMH, KEGG or MetaCyc, so a group may be only a fragment of its pathway.

Subsystems (reactions, genes):
- Reactions with no subsystem: 460, 370
- Exchange and demand reactions: 286, 0
- Transport: 228, 437
- Purine metabolism: 72, 104
- Pyrimidine metabolism: 50, 40
- Porphyrin and chlorophyll metabolism: 44, 32
- Fatty acid biosynthesis: 38, 37
- Glycine, serine and threonine metabolism: 32, 57
- Arginine and proline metabolism: 31, 34
- Valine, leucine and isoleucine degradation: 25, 25
- Aminoacyl-tRNA biosynthesis: 21, 22
- Glyoxylate and dicarboxylate metabolism: 20, 42
- Pentose phosphate pathway: 20, 33
- Phenylalanine, tyrosine and tryptophan biosynthesis: 19, 20
- Glycolysis / Gluconeogenesis: 19, 32
- Lipopolysaccharide biosynthesis: 18, 8
- Fatty acid elongation: 18, 12
- Cysteine and methionine metabolism: 17, 17
- Pentose and glucuronate interconversions: 16, 21
- Alanine, aspartate and glutamate metabolism: 16, 38
- Amino sugar and nucleotide sugar metabolism: 16, 24
- Histidine metabolism: 16, 25
- Galactose metabolism: 15, 22
- Nicotinate and nicotinamide metabolism: 14, 16
- Ubiquinone and other terpenoid-quinone biosynthesis: 14, 14
- Vitamin B6 metabolism: 13, 11
- Folate biosynthesis: 13, 10
- Citrate cycle (TCA cycle): 12, 10
- Terpenoid backbone biosynthesis: 12, 6
- Pantothenate and CoA biosynthesis: 11, 10
- Starch and sucrose metabolism: 10, 9
- Lysine biosynthesis: 10, 8
- Pyruvate metabolism: 10, 16
- Valine, leucine and isoleucine biosynthesis: 9, 6
- One carbon pool by folate: 9, 14
- Riboflavin metabolism: 9, 7
- Fructose and mannose metabolism: 8, 11
- Benzoate degradation: 7, 9
- Streptomycin biosynthesis: 7, 16
- Thiamine metabolism: 7, 7
- Methane metabolism: 7, 12
- Nitrogen metabolism: 7, 17
- Lysine degradation: 6, 8
- Glycerolipid metabolism: 6, 19
- Phenylalanine metabolism: 6, 11
- Glycerophospholipid metabolism: 6, 7
- Inositol phosphate metabolism: 6, 7
- Peptidoglycan biosynthesis: 6, 4
- Propanoate metabolism: 6, 6
- Glutathione metabolism: 6, 11
- Fatty Acid Degradation: 5, 13
- Carbon fixation in photosynthetic organisms: 5, 13
- Ascorbate and aldarate metabolism: 5, 2
- Tyrosine metabolism: 5, 4
- beta-Alanine metabolism: 4, 5
- Biotin metabolism: 4, 4
- L-idonate degradation: 3, 3
- Naphthalene degradation: 3, 1
- Carotenoid biosynthesis: 3, 1
- D-Glutamine and D-glutamate metabolism: 3, 3
- D-Alanine metabolism: 3, 4
- Sulfur metabolism: 3, 3
- Taurine and hypotaurine metabolism: 2, 2
- Butanoate metabolism: 2, 7
- superpathway of chorismate metabolism: 2, 1
- Synthesis and degradation of ketone bodies: 2, 2
- Tryptophan metabolism: 2, 2
- long-chain fatty acid activation: 2, 4
- Butirosin and neomycin biosynthesis: 2, 2
- glycerol-3-phosphate to cytochrome bo oxidase electron transfer: 2, 1
- Cyanoamino acid metabolism: 2, 2
- Phosphonate and phosphinate metabolism: 2, 2
- (aminomethyl)phosphonate degradation: 2, 2
- Lipid A-core biosynthesis (E. coli K-12): 2, 0
- superpathway of fatty acid biosynthesis II (plant): 2, 3
- Polycyclic aromatic hydrocarbon degradation: 1, 1
- pentose phosphate pathway (oxidative branch) I: 1, 1
- superoxide radicals degradation: 1, 2
- trehalose biosynthesis I: 1, 1
- Aminobenzoate degradation: 1, 2
- Selenocompound metabolism: 1, 1
- Dioxin degradation: 1, 1
- Biosynthesis of siderophore group nonribosomal peptides: 1, 1
- catechol degradation to beta-ketoadipate: 1, 1
- L-valine degradation I: 1, 1
- superpathway of (Kdo)2-lipid A biosynthesis: 1, 2
- superpathway of phospholipid biosynthesis I (bacteria): 1, 2
- ATP biosynthesis: 1, 10
- aerobic respiration I (cytochrome c): 1, 2
- L-lysine biosynthesis I: 1, 5
- superpathway of histidine, purine, and pyrimidine biosynthesis: 1, 1
- choline-O-sulfate degradation: 1, 1
- Carbon fixation pathways in prokaryotes: 1, 4
- aminopropanol phosphate biosynthesis II: 1, 0
- Tropane, piperidine and pyridine alkaloid biosynthesis: 1, 0
- molybdenum cofactor biosynthesis: 1, 3
- superpathway of trimethylamine degradation: 1, 1
- succinoglycan biosynthesis: 1, 1

Biomass reaction Bulk soil biomass reaction: 0.000906123 DNA + 0.00229662 RNA + 0.000454581 Protein + 0.0128985 Phosphatidylglycerol dioctadec-11-enoyl + 0.00272529 cardiolipin tetraoctadec-11-enoyl + 0.0435245 phosphatidylethanolamine dioctadec-11-enoyl + 0.0973693 Lecithin + 0.00330731 1,2-Diacyl-sn-glycerol dioctadec-11-enoyl + 0.0033778 Ornithine lipid + 0.02467 Glycogen + 1.02219 Poly-beta-hydroxybutyrate + 0.0177509 Peptidoglycan polymer (n subunits) + 0.00718533 core oligosaccharide lipid A + 0.000263561 Putrescine + 5.2742e-05 Spermidine + 0.0001 PAN + 0.0001 CoA + 0.0001 NAD + 0.0001 NADH + 0.0001 NADP + 0.0001 NADPH + 0.0001 FAD + 0.0001 FADH2 + 0.0001 Folate + 0.0001 Tetrahydrofolate + 0.0001 5-10-Methylenetetrahydrofolate + 0.0001 TPP + 0.0001 Riboflavin + 0.0001 hemeA + 0.0001 Calomide + 0.0001 Ubiquinone-8 + 0.0001 Pyridoxal phosphate + 0.0001 cpdPolyPn1 + 0.0001 GSH + 0.0001 Oxidized glutathione + 0.0001 Holo-[carboxylase] + 0.0001 Co2+ + 0.0001 Mg + 0.0001 Ca2+ + 0.0001 Mn2+ + 0.0001 fe3 + 0.0001 Fe2+ + 0.0001 Zn2+ + 0.0001 BIOT + 0.0001 K+ + 0.0001 Na+ => 0.02467 glycogen(n-1) + 1.02219 ((R)-3-Hydroxybutanoyl)(n-2) + 0.0177509 Peptidoglycan polymer (n-1 subunits) + 0.0001 Apo-[carboxylase] + 0.0001 cpdPolyPn + Biomass

Biomass reaction Rhizosphere soil biomass reaction: 0.000906123 DNA + 0.00229662 RNA + 0.000454581 Protein + 0.0128985 Phosphatidylglycerol dioctadec-11-enoyl + 0.00272529 cardiolipin tetraoctadec-11-enoyl + 0.0435245 phosphatidylethanolamine dioctadec-11-enoyl + 0.0973693 Lecithin + 0.00330731 1,2-Diacyl-sn-glycerol dioctadec-11-enoyl + 0.0033778 Ornithine lipid + 0.02467 Glycogen + 1.02219 Poly-beta-hydroxybutyrate + 0.0177509 Peptidoglycan polymer (n subunits) + 0.00718533 core oligosaccharide lipid A + 0.0498374 n subunits low molecular weight succinoglycan + 0.0124594 n subunits high molecular weight succinoglycan + 0.000263561 Putrescine + 5.2742e-05 Spermidine + 0.000892701 Nod factor => 0.02467 glycogen(n-1) + 1.02219 ((R)-3-Hydroxybutanoyl)(n-2) + 0.0177509 Peptidoglycan polymer (n-1 subunits) + 0.0498374 n-1 subunits low molecular weight succinoglycan + 0.0124594 n-1 subunits high molecular weight succinoglycan + Biomass